Cardiolipin Biosynthesis CL(12:0/i-12:0/16:0/17:0) (SMP0192708, PW194400)

Organism: Homo sapiens
Category: Metabolite Pathway / Metabolic

Summary:
Cardiolipin (CL) is an important component of the inner mitochondrial membrane where it constitutes about 20% of the total lipid composition. It is essential for the optimal function of numerous enzymes that are involved in mitochondrial energy metabolism (Wikipedia). Cardiolipin biosynthesis occurs mainly in the mitochondria, but there also exists an alternative synthesis route for CDP-diacylglycerol that takes place in the endoplasmic reticulum. This second route may supplement this pathway. All membrane-localized enzymes are coloured dark green in the image. First, dihydroxyacetone phosphate (or glycerone phosphate) from glycolysis is used by the cytosolic enzyme glycerol-3-phosphate dehydrogenase [NAD(+)] to synthesize sn-glycerol 3-phosphate. Second, the mitochondrial outer membrane enzyme glycerol-3-phosphate acyltransferase esterifies an acyl-group to the sn-1 position of sn-glycerol 3-phosphate to form 1-acyl-sn-glycerol 3-phosphate (lysophosphatidic acid or LPA). Third, the enzyme 1-acyl-sn-glycerol-3-phosphate acyltransferase converts LPA into phosphatidic acid (PA or 1,2-diacyl-sn-glycerol 3-phosphate) by esterifying an acyl-group to the sn-2 position of the glycerol backbone. PA is then transferred to the inner mitochondrial membrane to continue cardiolipin synthesis. Fourth, magnesium-dependent phosphatidate cytidylyltransferase catalyzes the conversion of PA into CDP-diacylglycerol. Fifth, CDP-diacylglycerol--glycerol-3-phosphate 3-phosphatidyltransferase synthesizes phosphatidylglycerophosphate (PGP). Sixth, phosphatidylglycerophosphatase and protein-tyrosine phosphatase dephosphorylates PGP to form phosphatidylglycerol (PG). Last, cardiolipin synthase catalyzes the synthesis of cardiolipin by transferring a phosphatidyl group from a second CDP-diacylglycerol to PG. It requires a divalent metal cation cofactor.

Proteins:
Glycerol-3-phosphate dehydrogenase [NAD(+)], cytoplasmic (GPD1, P21695); 1-Acyl-sn-glycerol-3-phosphate acyltransferase epsilon (AGPAT5, Q9NUQ2); Phosphatidate cytidylyltransferase 2 (CDS2, O95674); CDP-diacylglycerol--glycerol-3-phosphate 3-phosphatidyltransferase, mitochondrial (PGS1, Q32NB8); Phosphatidylglycerophosphatase and protein-tyrosine phosphatase 1 (PTPMT1, Q8WUK0); Cardiolipin synthase (CRLS1, Q9UJA2); Glycerol-3-phosphate acyltransferase

Genes in the diagram:
GPAM

Metabolites:
Coenzyme A; Cytidine monophosphate; Cytidine triphosphate; Dihydroxyacetone phosphate; Glycerol 3-phosphate; Hydrogen Ion; Isododecanoyl-CoA; Lauroyl-CoA; LysoPA(12:0/0:0); NAD; NADH; PG(16:0/16:0); Phosphate; Pyrophosphate; Water

Reactions among these elements:
1. Dihydroxyacetone phosphate + NADH => Glycerol 3-phosphate + NAD; enzyme: Glycerol-3-phosphate dehydrogenase [NAD(+)], cytoplasmic (GPD1)
2. Lauroyl-CoA + Glycerol 3-phosphate => Coenzyme A + LysoPA(12:0/0:0); enzyme: Glycerol-3-phosphate acyltransferase (GPAM), glycerol-3-phosphate acyltransferase

References:
PMID 16678169, PMID 21173190, PMID 22409430, PMID 18238778, PMID 16460752, PMID 24549054, PMID 7772607, PMID 14702039, PMID 17974005